Histidine metabolism in Homo sapiens
Subsystem of blankName (saracardoso/Metabolic_Models), a genome-scale metabolic model of Homo sapiens. It holds 15 reactions and 45 genes.

- 5-formiminotetrahydrofolate + glutamate -> H+ + N-formimino-L-glutamate + THF in the cytosol. MAR04658 (EC 2.1.2.5), encoded by FTCD. PMID 10773664, 13672973, 14697341, 15272307, 7050870, 9677387. Closed in the default model.
- 4-aminobutyrate + ATP + histidine -> AMP + H+ + homocarnosine + PPi in the cytosol. Formation of homocarnosine (EC 6.3.2.11), encoded by CARNS1. PMID 448355, 487087. Closed in the default model.
- H2O + homocarnosine -> 4-aminobutyrate + histidine in the cytosol. Hydrolysis of homocarnosine (EC 3.4.13.18, 3.4.13.20), encoded by CNDP2 or CNDP1. PMID 2334521, 4026801.
- H+ + histidine -> CO2 + histamine in the cytosol. MAR04428 (EC 4.1.1.22, 4.1.1.28), encoded by DDC or HDC. PMID 11513473, 6778871. Closed in the default model.
- histamine + SAM -> H+ + N-methylhistamine + SAH in the cytosol. MAR04429 (EC 2.1.1.8), encoded by HNMT.
- H2O + N-methylhistamine + O2 -> H+ + H2O2 + methylimidazole-acetaldehyde + NH3 in the cytosol. MAR04430 (EC 1.4.3.4), encoded by AOC1 or MAOB or AOC3 or AOC2 or MAOA.
- H2O + methylimidazole-acetaldehyde + NAD+ -> 2 H+ + methylimidazoleacetic acid + NADH in the cytosol. MAR04431 (EC 1.2.1.5), encoded by ALDH3B1 or ALDH3A1 or ALDH3B2 or ALDH1A3.
- H2O + histamine + O2 -> H+ + H2O2 + imidazole-4-acetaldehyde + NH3 in the cytosol. MAR08783 (EC 1.4.3.6, 1.4.3.21, 1.4.3.22), encoded by AOC1 or AOC3 or AOC2.
- H2O + imidazole-4-acetaldehyde + NAD+ -> 2 H+ + imidazole-4-acetate + NADH in the cytosol. MAR08784 (EC 1.2.1.3), encoded by ALDH3A2 or ALDH2 or ALDH1B1 or ALDH9A1 or ALDH7A1.
- histidine -> H+ + NH3 + urocanate in the cytosol. MAR04437 (EC 4.3.1.3), encoded by HAL. PMID 9432011.
- H2O + urocanate -> 4-imidazolone-5-propanoate in the cytosol. MAR04712 (EC 4.2.1.49), encoded by UROC1. PMID 14702039. Closed in the default model.
- 4-imidazolone-5-propanoate + H2O -> H+ + N-formimino-L-glutamate in the cytosol. MAR04660 (EC 3.5.2.7), encoded by AMDHD1. PMID 13739526, 13914653. Closed in the default model.
- histidine + SAM <-> H+ + SAH + 3-Methylhistidine in the cytosol. Formation of Methyl-Histidine (EC 2.1.1.-), no gene assigned. PMID 21962087.
- acetyl-CoA + S-[2-carboxy-1-(1H-imidazol-4-yl)ethyl]-L-cysteine -> CoA + H+ + N-acetyl-S-[2-carboxy-1-(1H-imidazol-4-yl)ethyl]-L-cysteine in the cytosol. MAR05338 (EC 2.3.1.199), encoded by ELOVL5 or ELOVL1 or ELOVL4 or ELOVL3 or ELOVL7 or ELOVL6 or ELOVL2. PMID 8898873, 11669511. Closed in the default model.
- H2O + N-acetyl-S-[2-carboxy-1-(1H-imidazol-4-yl)ethyl]-L-cysteine -> acetate + S-[2-carboxy-1-(1H-imidazol-4-yl)ethyl]-L-cysteine in the cytosol. MAR05339 (EC 3.5.1.-), encoded by SIRT2 or SIRT6 or ACER3 or SIRT1 or SIRT5 or OARD1 or ACY3 or MACROD1 or NAAA or SIRT3 or NTAQ1 or NTAN1 or MACROD2 or SIRT7. PMID 11669511, 8898873. Closed in the default model.